Path2Models BMID000000142549: Reactions with no subsystem
Organism: Streptococcus parasanguinis FW213
13 reactions and 20 genes.

1. succinate:acceptor oxidoreductase, EC 1.3.99.1
   AH2 + fumarate(2-) <=> succinate(2-) + an oxidized electron acceptor  (intracellular)
   Genes: Spaf_0869 or Spaf_1344

2. R02508, EC 2.5.1.48
   H(+) + succinate(2-) + cystathionine <=> L-cysteine zwitterion + O-succinyl-L-homoserinate(1-)  (intracellular)
   Genes: Spaf_1549

3. O3-acetyl-L-serine:thiosulfate 2-amino-2-carboxyethyltransferase (reducing, L-cysteine-forming), EC 2.5.1.47, 2.5.1.49, 4.2.99.8
   H(+) + thioredoxin + trioxidosulfanidosulfate(1-) + O-acetyl-L-serine zwitterion <=> thioredoxin disulfide + acetate + L-cysteine zwitterion + HSO(3)(-)  (intracellular)
   Genes: Spaf_0237

4. Cystathionine L-homocysteine-lyase (deaminating), EC 4.4.1.8
   H2O + cystathionine <=> homocysteine zwitterion + NH4(+) + pyruvate  (intracellular)
   Genes: Spaf_1548

5. 2-Acetolactate pyruvate-lyase (carboxylating), EC 2.2.1.6
   pyruvate + 2-Hydroxyethyl-ThPP <=> H(+) + 2-acetyllactate + Thiamine diphosphate  (intracellular)
   Genes: Spaf_0509 or Spaf_0510

6. pyruvate:NAD+ 2-oxidoreductase (CoA-acetylating), EC 1.2.1.-, 1.2.1.51, 1.2.4.1, 1.8.1.4, 2.3.1.12
   CoA + pyruvate + NAD(+) <=> NADH(2-) + CO(2) + acetyl-CoA(4-)  (intracellular)
   Genes: Spaf_0357 or Spaf_1060 or Spaf_1061 or Spaf_1062 or Spaf_1063 or Spaf_1817

7. Acetyl-CoA:carbon-dioxide ligase (ADP-forming), EC 6.4.1.2
   acetyl-CoA(4-) + Carboxybiotin-carboxyl-carrier protein <=> malonyl-CoA(5-) + Holo-[carboxylase]  (intracellular)
   Genes: Spaf_0159 or Spaf_0161 or Spaf_0162 or Spaf_0163

8. biotin-carboxyl-carrier-protein:carbon-dioxide ligase (ADP-forming), EC 6.3.4.14
   ATP + bicarbonate + Holo-[carboxylase] <=> Carboxybiotin-carboxyl-carrier protein + ADP + phosphate  (intracellular)
   Genes: Spaf_0161 or Spaf_0159 or Spaf_0162 or Spaf_0163

9. 2-Oxoglutarate dehydrogenase complex, EC 1.2.1.52, 1.2.4.2, 1.8.1.4, 2.3.1.61
   CoA + 2-oxoglutarate + NAD(+) <=> NADH(2-) + CO(2) + succinyl-CoA(5-)  (intracellular)
   Genes: Spaf_1060

10. 2-oxoglutarate:[dihydrolipoyllysine-residue succinyltransferase]-lipoyllysine 2-oxidoreductase (decarboxylating, acceptor-succinylating), EC 1.2.4.2
   2 H(+) + 2-oxoglutarate + Enzyme N6-(lipoyl)lysine <=> CO(2) + [Dihydrolipoyllysine-residue succinyltransferase] S-succinyldihydrolipoyllysine  (intracellular)
   Genes: Spaf_1060

11. RXN-13158.c, EC 1.1.1.85
   NAD(+) + (2R,3S)-3-isopropylmalate(2-) <=> NADH(2-) + CO(2) + 4-methyl-2-oxopentanoate  (intracellular)
   Genes: Spaf_0962

12. 3-isopropylmalate dehydratase, EC 4.2.1.33
   (2S)-2-isopropylmalate(2-) <=> (2R,3S)-3-isopropylmalate(2-)  (intracellular)
   Genes: Spaf_0964 or Spaf_0965

13. BIOMASS_REACTION
   glycine + L-tyrosine zwitterion + L-aspartate(1-) + L-lysinium(1+) + L-threonine zwitterion + L-isoleucine zwitterion + L-leucine zwitterion + L-valine zwitterion + L-argininium(1+) + L-asparagine zwitterion + glutamate(1-) + L-glutamine zwitterion + L-proline + L-histidine zwitterion + L-alanine zwitterion + L-serine + L-cysteine zwitterion + L-methionine zwitterion + L-phenylalanine + L-tryptophan zwitterion + AMP + GMP(3-) + CMP + UMP(2-) + dAMP + dGMP(2-) + dCMP(2-) + dTMP + glycogen + ATP => ADP + phosphate + biomass  (biomass)

Genes: Spaf_0869, Spaf_1344, Spaf_0161, Spaf_0159, Spaf_0162, Spaf_0163, Spaf_0237, Spaf_0509, Spaf_0510, Spaf_1549, Spaf_1548, Spaf_0357, Spaf_1060, Spaf_1061, Spaf_1062, Spaf_1063, Spaf_1817, Spaf_0962, Spaf_0964, Spaf_0965